KBase model GCF_000512895.1: Citrate cycle (TCA cycle)
Organism: Dehalobacter restrictus DSM 9455
8 reactions and 8 genes.
The model file names no subsystems; reactions are grouped by the subsystem or pathway that their identifiers have in BiGG, VMH, KEGG or MetaCyc, so a group may be only a fragment of its pathway.

1. Succinate:CoA ligase (ADP-forming) (rxn00285_c0), EC 6.2.1.5
   ATP + CoA + Succinate ⇌ ADP + Phosphate + Succinyl-CoA  (cytosol)
   Genes: DEHRE_RS05785 and DEHRE_RS05775

2. (S)-malate hydro-lyase (fumarate-forming) (rxn00799_c0), EC 4.2.1.2
   L-Malate ⇌ H2O + Fumarate  (cytosol)
   Genes: DEHRE_RS12355 and DEHRE_RS12350

3. Isocitrate:NADP+ oxidoreductase (decarboxylating) (rxn01387_c0), EC 1.1.1.42
   NADP + Isocitrate ⇌ NADPH + H+ + Oxalosuccinate  (cytosol)
   Genes: DEHRE_RS09220

4. oxalosuccinate carboxy-lyase (2-oxoglutarate-forming) (rxn00199_c0), EC 1.1.1.42, 4.1.1.-
   H+ + Oxalosuccinate → CO2 + 2-Oxoglutarate  (cytosol)
   Genes: DEHRE_RS09220

5. isocitrate hydro-lyase (cis-aconitate-forming) (rxn01388_c0), EC 4.2.1.3
   Isocitrate ⇌ H2O + cis-Aconitate  (cytosol)
   Genes: DEHRE_RS08720

6. citrate hydro-lyase (cis-aconitate-forming) (rxn00974_c0), EC 4.2.1.3, 4.2.1.4
   Citrate ⇌ H2O + cis-Aconitate  (cytosol)
   Genes: DEHRE_RS08720

7. Pyruvate:carbon-dioxide ligase (ADP-forming) (rxn00250_c0), EC 6.4.1.1
   ATP + Pyruvate + H2CO3 → ADP + Phosphate + Oxaloacetate + H+  (cytosol)

8. acetyl-CoA:oxaloacetate C-acetyltransferase (thioester-hydrolysing) (rxn00256_c0), EC 2.3.3.1, 2.3.3.16, 2.3.3.3
   H2O + Acetyl-CoA + Oxaloacetate → CoA + H+ + Citrate  (cytosol)
   Genes: DEHRE_RS13135 and DEHRE_RS12675